Path2Models BMID000000141404: Phenylalanine, tyrosine and tryptophan biosynthesis
Organism: Helicobacter pylori (strain B8)
27 reactions and 32 genes.
The model assigns no subsystems; reactions are grouped by the KEGG pathway of their KEGG reaction, so a group may be only a fragment of its pathway. Arrows are two-way because the pipeline did not curate directions.

1. L-serine hydro-lyase [adding 1-C-(indol-3-yl)glycerol 3-phosphate; L-tryptophan and glyceraldehyde-3-phosphate-forming] (MNXR5139_i), EC 4.2.1.20
   H2O + D-glyceraldehyde 3-phosphate + L-tryptophan zwitterion <=> L-serine + (1S,2R)-1-C-(indol-3-yl)glycerol 3-phosphate(2-)  (intracellular)
   Genes: HPB8_202 or HPB8_203 or MetaCyc_GJAE_200_MONOMER or MetaCyc_GJAE_201_MONOMER

2. (1S,2R)-1-C-(indol-3-yl)glycerol 3-phosphate D-glyceraldehyde-3-phosphate-lyase (MNXR5141_i), EC 4.1.2.8, 4.2.1.20
   indole + D-glyceraldehyde 3-phosphate <=> (1S,2R)-1-C-(indol-3-yl)glycerol 3-phosphate(2-)  (intracellular)
   Genes: HPB8_203 or MetaCyc_GJAE_200_MONOMER or MetaCyc_GJAE_201_MONOMER

3. 1-(2-Carboxyphenylamino)-1-deoxy-D-ribulose-5-phosphate carboxy-lyase(cyclizing) (MNXR3091_i), EC 4.1.1.48
   H(+) + 1-(2-carboxylatophenylamino)-1-deoxy-D-ribulose 5-phosphate(3-) <=> CO(2) + H2O + (1S,2R)-1-C-(indol-3-yl)glycerol 3-phosphate(2-)  (intracellular)
   Genes: HPB8_1286 or HPB8_201 or MetaCyc_GJAE_199_MONOMER

4. Prephenate:NAD+ oxidoreductase(decarboxylating) (MNXR4402_i), EC 1.3.1.12, 1.3.1.43, 1.3.1.52
   prephenate + NAD(+) <=> NADH(2-) + CO(2) + 3-(4-hydroxyphenyl)pyruvate  (intracellular)
   Genes: HPB8_1549 or MetaCyc_GJAE_1575_MONOMER

5. L-tyrosine:2-oxoglutarate aminotransferase (MNXR32524_i), EC 2.6.1.1, 2.6.1.5, 2.6.1.57, 2.6.1.9
   2-oxoglutarate + L-tyrosine zwitterion <=> 3-(4-hydroxyphenyl)pyruvate + L-glutamate  (intracellular)
   Genes: HPB8_876

6. Prephenate:NADP+ oxidoreductase(decarboxylating) (MNXR4403_i), EC 1.3.1.13, 1.3.1.43
   CO(2) + 3-(4-hydroxyphenyl)pyruvate + NADPH <=> NADP(+) + prephenate  (intracellular)
   Genes: HPB8_1549

7. Shikimate:NADP+ 3-oxidoreductase (MNXR55917_i), EC 1.1.1.25, 1.1.1.282
   H(+) + NADPH + 3-Dehydroshikimate <=> NADP(+) + shikimate  (intracellular)
   Genes: HPB8_231 or MetaCyc_GJAE_229_MONOMER

8. ATP:shikimate 3-phosphotransferase (MNXR4842_i), EC 2.7.1.71
   H(+) + 3-phosphoshikimate + ADP <=> ATP + shikimate  (intracellular)
   Genes: HPB8_1408 or MetaCyc_GJAE_1432_MONOMER

9. Shikimate:pyrroloquinoline-quinone 3-oxidoreductase (MNXR59365_i), EC 1.1.5.8, 1.1.99.25
   3-Dehydroshikimate + pyrroloquinoline quinol(3-) <=> pyrroloquinoline quinone + shikimate  (intracellular)
   Genes: HPB8_231

10. shikimate:NAD+ 3-oxidoreductase (MNXR56274_i), EC 1.1.1.-, 1.1.1.25, 1.1.1.282
   H(+) + NADH(2-) + 3-Dehydroshikimate <=> shikimate + NAD(+)  (intracellular)
   Genes: HPB8_231

11. L-phenylalanine:NAD+ oxidoreductase (deaminating) (MNXR7121_i), EC 1.4.1.20, 1.4.1.9
   H2O + NAD(+) + L-phenylalanine <=> H(+) + NADH(2-) + NH4(+) + keto-phenylpyruvate  (intracellular)
   Genes: HPB8_876

12. chorismate pyruvate-lyase (amino-accepting; anthranilate-forming) (MNXR729_i), EC 4.1.3.27
   H(+) + anthranilate + H2O + pyruvate <=> NH4(+) + chorismate(2-)  (intracellular)
   Genes: HPB8_198 or HPB8_199

13. 5-O-(1-Carboxyvinyl)-3-phosphoshikimate phosphate-lyase (chorismate-forming) (MNXR1160_i), EC 4.2.3.5
   chorismate(2-) + phosphate <=> 5-O-(1-carboxylatovinyl)-3-phosphonatoshikimate  (intracellular)
   Genes: HPB8_866 or MetaCyc_GJAE_887_MONOMER

14. Phosphoenolpyruvate:3-phosphoshikimate 5-O-(1-carboxyvinyl)-transferase (MNXR4464_i), EC 2.5.1.19
   3-phosphoshikimate + phosphoenolpyruvate <=> 5-O-(1-carboxylatovinyl)-3-phosphonatoshikimate + phosphate  (intracellular)
   Genes: HPB8_452 or MetaCyc_GJAE_462_MONOMER

15. Chorismate pyruvate-lyase (amino-accepting) (MNXR32743_i), EC 4.1.3.27
   H(+) + anthranilate + pyruvate + L-glutamate <=> chorismate(2-) + L-glutamine zwitterion  (intracellular)
   Genes: HPB8_198 or HPB8_199 or MetaCyc_GJAE_196_MONOMER or MetaCyc_GJAE_197_MONOMER

16. Chorismate pyruvatemutase (MNXR1159_i), EC 5.4.99.5
   chorismate(2-) <=> prephenate  (intracellular)
   Genes: HPB8_1271

17. L-Phenylalanine:oxygen oxidoreductase (deaminating) (MNXR10200_i), EC 1.4.3.2
   H2O + dioxygen + L-phenylalanine <=> NH4(+) + keto-phenylpyruvate + hydrogen peroxide  (intracellular)
   Genes: HPB8_876

18. L-Tyrosine:oxygen oxidoreductase (deaminating) (MNXR14134_i), EC 1.4.3.2
   H(+) + H2O + dioxygen + L-tyrosine zwitterion <=> H(+) + NH4(+) + 3-(4-hydroxyphenyl)pyruvate + hydrogen peroxide  (intracellular)
   Genes: HPB8_876

19. L-tyrosine:pyruvate aminotransferase (MNXR18726_i), EC 2.6.1.58
   pyruvate + L-tyrosine zwitterion <=> 3-(4-hydroxyphenyl)pyruvate + L-alanine zwitterion  (intracellular)
   Genes: HPB8_876

20. L-phenylalanine:pyruvate aminotransferase (MNXR8072_i), EC 2.6.1.58
   pyruvate + L-phenylalanine <=> keto-phenylpyruvate + L-alanine zwitterion  (intracellular)
   Genes: HPB8_876

21. L-Phenylalanine:2-oxoglutarate aminotransferase (MNXR32168_i), EC 2.6.1.1, 2.6.1.24, 2.6.1.42, 2.6.1.5, 2.6.1.57, 2.6.1.58, 2.6.1.60, 2.6.1.7, 2.6.1.9
   2-oxoglutarate + L-phenylalanine <=> keto-phenylpyruvate + L-glutamate  (intracellular)
   Genes: HPB8_876 or MetaCyc_GJAE_897_MONOMER

22. L-serine hydro-lyase (adding indole; L-tryptophan-forming) (MNXR5140_i), EC 4.2.1.122, 4.2.1.20
   H2O + L-tryptophan zwitterion <=> indole + L-serine  (intracellular)
   Genes: HPB8_202 or HPB8_203 or MetaCyc_GJAE_200_MONOMER or MetaCyc_GJAE_201_MONOMER

23. Phosphoenolpyruvate:D-erythrose-4-phosphate C-(1-carboxyvinyl)transferase (phosphate hydrolysing, 2-carboxy-2-oxoethyl-forming) (MNXR1486_i), EC 2.5.1.54, 4.1.2.15
   H2O + D-erythrose 4-phosphate(2-) + phosphoenolpyruvate <=> 7-phospho-2-dehydro-3-deoxy-D-arabino-heptonate + phosphate  (intracellular)
   Genes: HPB8_1431 or MetaCyc_GJAE_1455_MONOMER

24. 2-Dehydro-3-deoxy-D-arabino-heptonate 7-phosphate phosphate-lyase (cyclyzing) (MNXR1594_i), EC 4.2.3.4, 4.6.1.3
   (-)-3-dehydroquinate + phosphate <=> 7-phospho-2-dehydro-3-deoxy-D-arabino-heptonate  (intracellular)
   Genes: HPB8_1279 or MetaCyc_GJAE_1301_MONOMER

25. N-(5-Phospho-D-ribosyl)anthranilate:pyrophosphate phosphoribosyl-transferase (MNXR55047_i), EC 2.4.2.18
   anthranilate + 5-phosphoribosyl diphosphate <=> diphosphate(3-) + N-(5-phosphonato-beta-D-ribosyl)anthranilate  (intracellular)
   Genes: HPB8_200 or MetaCyc_GJAE_198_MONOMER

26. N-(5-Phospho-beta-D-ribosyl)anthranilate ketol-isomerase (MNXR4422_i), EC 5.3.1.24
   N-(5-phosphonato-beta-D-ribosyl)anthranilate <=> 1-(2-carboxylatophenylamino)-1-deoxy-D-ribulose 5-phosphate(3-)  (intracellular)
   Genes: HPB8_201 or MetaCyc_GJAE_199_MONOMER

27. 3-Dehydroquinate hydro-lyase (MNXR55233_i), EC 4.2.1.10
   H2O + 3-Dehydroshikimate <=> (-)-3-dehydroquinate  (intracellular)
   Genes: HPB8_1156 or MetaCyc_GJAE_1180_MONOMER